Ascorbate and aldarate metabolism - Sphingorhabdus sp. M41
KEGG pathway sphg00053
Organism: Sphingorhabdus sp. M41 (Prokaryotes > Bacteria > Alphaproteobacteria > Sphingorhabdus)
Genes are placed on KEGG's reference pathway by orthology. The organism may not use every step.
Class: Metabolism > Carbohydrate metabolism

UDP-GlcA/GalA biosynthesis, UDP-Glc => UDP-GlcA => UDP-GalA (module M00999, complete in this genome):
Step 1: UDP-glucose => UDP-glucuronate. UDP-glucose + H2O + 2 NAD+ <=> UDP-glucuronate + 2 NADH + 2 H+ (R00286, EC 1.1.1.22). Catalysed by UDPglucose 6-dehydrogenase: AZE99_09860.
Step 2: UDP-glucuronate <=> UDP-D-galacturonate (R01385, EC 5.1.3.6). Catalysed by UDP-glucuronate 4-epimerase: AZE99_15775.

Further reactions:
- L-Gulonate <=> L-Gulono-1,4-lactone. L-Gulono-1,4-lactone + H2O <=> L-Gulonate (R02933, EC 3.1.1.17). Catalysed by gluconolactonase: AZE99_13135.
- D-Glucuronolactone <=> D-Glucarate. D-Glucuronolactone + NAD+ + 2 H2O <=> D-Glucarate + NADH + H+ (R02957, EC 1.2.1.3). Catalysed by aldehyde dehydrogenase (NAD+): AZE99_02450, AZE99_00710, AZE99_00795, AZE99_14660, AZE99_04640.
- 2,5-Dioxopentanoate <=> 2-Oxoglutarate. 2,5-Dioxopentanoate + NADP+ + H2O <=> 2-Oxoglutarate + NADPH + H+ (R00264, EC 1.2.1.3). Catalysed by aldehyde dehydrogenase (NAD+): AZE99_02450, AZE99_00710, AZE99_00795, AZE99_14660, AZE99_04640.

Modules complete in this genome:
- UDP-GlcA/GalA biosynthesis, UDP-Glc => UDP-GlcA => UDP-GalA (M00999)
